# De Novo Triacylglycerol Biosynthesis TG(i-24:0/17:0/14:0) (SMP0149530)

Organism: Mus musculus
Category: Metabolite Pathway / Metabolic

## Description
A triglyceride (TG, triacylglycerol, TAG, or triacylglyceride) is an ester derived from glycerol and three fatty acids. Triglycerides are the main constituents of body fat in humans and other animals, as well as vegetable fat. They are also present in the blood to enable the bidirectional transference of adipose fat and blood glucose from the liver, and are a major component of human skin oils. (Wikipedia) De novo biosynthesis of triglycerides is also known as the phosphatidic acid pathway, and it is mainly associated with the liver and adipose tissue. All membrane-localized enzymes are coloured dark green in the image. First, dihydroxyacetone phosphate (or glycerone phosphate) from glycolysis is used by the cytosolic enzyme glycerol-3-phosphate dehydrogenase [NAD(+)] to synthesize sn-glycerol 3-phosphate. Second, the mitochondrial outer membrane enzyme glycerol-3-phosphate acyltransferase esterifies an acyl-group to the sn-1 position of sn-glycerol 3-phosphate to form 1-acyl-sn-glycerol 3-phosphate (lysophosphatidic acid or LPA). The next three steps are localized to the endoplasmic reticulum membrane. The enzyme 1-acyl-sn-glycerol-3-phosphate acyltransferase converts LPA into phosphatidic acid (1,2-diacyl-sn-glycerol 3-phosphate) by esterifying an acyl-group to the sn-2 position of the glycerol backbone. Next, magnesium-dependent phosphatidate phosphatase catalyzes the conversion of phosphatidic acid into diacylglycerol. Last, the enzyme diacylglycerol O-acyltransferase synthesizes triacylglycerol from diacylglycerol and a fatty acyl-CoA.

## Reactions among these elements
1. Dihydroxyacetone phosphate + NADH => Glycerol 3-phosphate + NAD; enzyme: Glycerol-3-phosphate dehydrogenase [NAD(+)], cytoplasmic (Gpd1)
2. Isotetracosanoyl-CoA + Glycerol 3-phosphate => Coenzyme A + LysoPA(i-24:0/0:0); enzyme: Glycerol-3-phosphate acyltransferase (Gpam)
3. LysoPA(i-24:0/0:0) + Heptadecanoyl-CoA => Coenzyme A + PA(i-24:0/17:0); enzyme: 1-Acyl-sn-glycerol-3-phosphate acyltransferase (Agpat2)
4. PA(i-24:0/17:0) + Water => DG(i-24:0/17:0/0:0) + Phosphate; enzyme: Phosphatidate phosphatase (Lpin1)
5. DG(i-24:0/17:0/0:0) + Tetradecanoyl-CoA  => TG(i-24:0/17:0/14:0) + Coenzyme A; enzyme: Diacylglycerol O-acyltransferase

## Proteins
Glycerol-3-phosphate dehydrogenase [NAD(+)], cytoplasmic (Gpd1, P13707)

## Metabolites
Coenzyme A; DG(i-24:0/17:0/0:0); Dihydroxyacetone phosphate; Glycerol 3-phosphate; Heptadecanoyl-CoA; Hydrogen Ion; Isotetracosanoyl-CoA; LysoPA(i-24:0/0:0); NAD; NADH; PA(i-24:0/17:0); Phosphate; Tetradecanoyl-CoA ; TG(i-24:0/17:0/14:0); Water

## References
PMID 3027100, PMID 3755721, PMID 3015943, PMID 1721057, PMID 16682971, PMID 16141072, PMID 9299423, PMID 14656967, PMID 15367102, PMID 11792863, PMID 11138012, PMID 9789033